Cardiolipin Biosynthesis CL(i-15:0/19:0/i-20:0/i-21:0) (PW247594)

Organism: Homo sapiens
Category: Metabolic

Summary:
Cardiolipin (CL) is an important component of the inner mitochondrial membrane where it constitutes about 20% of the total lipid composition. It is essential for the optimal function of numerous enzymes that are involved in mitochondrial energy metabolism (Wikipedia). Cardiolipin biosynthesis occurs mainly in the mitochondria, but there also exists an alternative synthesis route for CDP-diacylglycerol that takes place in the endoplasmic reticulum. This second route may supplement this pathway. All membrane-localized enzymes are coloured dark green in the image. First, dihydroxyacetone phosphate (or glycerone phosphate) from glycolysis is used by the cytosolic enzyme glycerol-3-phosphate dehydrogenase [NAD(+)] to synthesize sn-glycerol 3-phosphate. Second, the mitochondrial outer membrane enzyme glycerol-3-phosphate acyltransferase esterifies an acyl-group to the sn-1 position of sn-glycerol 3-phosphate to form 1-acyl-sn-glycerol 3-phosphate (lysophosphatidic acid or LPA). Third, the enzyme 1-acyl-sn-glycerol-3-phosphate acyltransferase converts LPA into phosphatidic acid (PA or 1,2-diacyl-sn-glycerol 3-phosphate) by esterifying an acyl-group to the sn-2 position of the glycerol backbone. PA is then transferred to the inner mitochondrial membrane to continue cardiolipin synthesis. Fourth, magnesium-dependent phosphatidate cytidylyltransferase catalyzes the conversion of PA into CDP-diacylglycerol. Fifth, CDP-diacylglycerol--glycerol-3-phosphate 3-phosphatidyltransferase synthesizes phosphatidylglycerophosphate (PGP). Sixth, phosphatidylglycerophosphatase and protein-tyrosine phosphatase dephosphorylates PGP to form phosphatidylglycerol (PG). Last, cardiolipin synthase catalyzes the synthesis of cardiolipin by transferring a phosphatidyl group from a second CDP-diacylglycerol to PG. It requires a divalent metal cation cofactor.

Proteins:
Glycerol-3-phosphate dehydrogenase [NAD(+)], cytoplasmic (GPD1, P21695); 1-Acyl-sn-glycerol-3-phosphate acyltransferase epsilon (AGPAT5, Q9NUQ2); Phosphatidate cytidylyltransferase 2 (CDS2, O95674); CDP-diacylglycerol--glycerol-3-phosphate 3-phosphatidyltransferase, mitochondrial (PGS1, Q32NB8); Phosphatidylglycerophosphatase and protein-tyrosine phosphatase 1 (PTPMT1, Q8WUK0); Cardiolipin synthase (CRLS1, Q9UJA2); Glycerol-3-phosphate acyltransferase

Genes in the diagram:
GPAM

Metabolites:
CDP-DG(i-20:0/i-21:0); Coenzyme A; Cytidine monophosphate; Cytidine triphosphate; Dihydroxyacetone phosphate; Glycerol 3-phosphate; Hydrogen Ion; Isopentadecanoyl-CoA; LysoPA(i-15:0/0:0); NAD; NADH; Nonadecanoyl-CoA; PG(16:0/16:0); Phosphate; Pyrophosphate; Water

Reactions among these elements:
1. Dihydroxyacetone phosphate + NADH => Glycerol 3-phosphate + NAD; enzyme: Glycerol-3-phosphate dehydrogenase [NAD(+)], cytoplasmic (GPD1)
2. Isopentadecanoyl-CoA + Glycerol 3-phosphate => Coenzyme A + LysoPA(i-15:0/0:0); enzyme: Glycerol-3-phosphate acyltransferase

References:
PMID 16678169, PMID 21173190, PMID 22409430, PMID 18238778, PMID 16460752